Phenylalanine metabolism - Listeria monocytogenes F2365 (serotype 4b)
KEGG pathway lmf00360
Organism: Listeria monocytogenes F2365 (serotype 4b) (Prokaryotes > Bacteria > Bacilli > Listeria)
The steps and any description are KEGG's general ones. This genome's genes are matched to them by orthology.
Class: Metabolism > Amino acid metabolism

Reactions
Phenylpyruvate <=> L-Phenylalanine. L-Phenylalanine + 2-Oxoglutarate <=> Phenylpyruvate + L-Glutamate (R00694, EC 2.6.1.1, 2.6.1.9). Catalysed by aspartate aminotransferase: LMOf2365_1926; histidinol-phosphate aminotransferase: hisC (LMOf2365_1954).
D-Phenylalanine <=> Phenylpyruvate. D-Phenylalanine + 2-Oxoglutarate <=> Phenylpyruvate + D-Glutamate (R01582, EC 2.6.1.21). Catalysed by D-alanine transaminase: dat (LMOf2365_1641).
2-Phenylacetamide => Phenylacetic acid. 2-Phenylacetamide + H2O <=> Phenylacetic acid + Ammonia (R02540, EC 3.5.1.4). Catalysed by amidase: LMOf2365_2576, LMOf2365_0866.
